One subsystem of 1055532.3 (emmamglass/PATHGENN), a genome-scale metabolic model of Helicobacter pylori Aklavik86: 16 reactions and 21 genes.
The model file names no subsystems; reactions are grouped by the subsystem or pathway that their identifiers have in BiGG, VMH, KEGG or MetaCyc, so a group may be only a fragment of its pathway.
Gene identifiers with a prefix, such as hpyk:HPAKL86_05735, appear to be sequence matches in KEGG and can belong to other species.

reaction | equation | compartment | EC | gene rule | PMID
ATP:alpha-D-glucose 6-phosphotransferase | ALPHA-D-GLUCOSE + ATP <-> 6-O-phosphonato-alpha-D-glucopyranose + ADP + H+ | cytosol | 2.7.1.1, 2.7.1.2 | hpyk:HPAKL86_05735 | -
RXN-6182 | 6-O-phosphonato-alpha-D-glucopyranose <-> 6-O-phosphonato-beta-D-fructofuranose | cytosol | 5.3.1.9 | hpya:HPAKL117_05510 | -
D-fructose 1,6-diphosphatase | H2O + 1,6-di-O-phosphonato-beta-D-fructofuranose <-> 6-O-phosphonato-beta-D-fructofuranose + Phosphate | cytosol | 3.1.3.11 | hpyk:HPAKL86_00335 | -
Glucokinase | beta-D-Glucose + ATP <-> ADP + H+ + beta-D-Glucose 6-phosphate | cytosol | 2.7.1.1, 2.7.1.2 | hpyk:HPAKL86_05735 | -
Glucose-6-Phosphate Isomerase | D-glucose-6-phosphate <-> beta-D-Glucose 6-phosphate | cytosol | 5.1.3.15, 5.3.1.9 | hpya:HPAKL117_05510 | -
Glucose-6-Phosphate Isomerase | beta-D-Glucose 6-phosphate <-> D-fructose-6-phosphate | cytosol | 5.3.1.9 | hpya:HPAKL117_05510 | -
1,6-Diphosphofructose aldolase | 1,6-di-O-phosphonato-beta-D-fructofuranose <-> Glycerone-phosphate + Glyceraldehyde3-phosphate | cytosol | 4.1.2.13 | hpyk:HPAKL86_06125 | -
Triosephosphate Isomerase | Glyceraldehyde3-phosphate <-> Glycerone-phosphate | cytosol | 5.3.1.1 | hpyk:HPAKL86_06020 | -
3-phosphoglyceraldehyde dehydrogenase | NAD + Phosphate + Glyceraldehyde3-phosphate <-> NADH + H+ + 1,3-Bisphospho-D-glycerate | cytosol | 1.2.1.12, 1.2.1.59 | hpyk:HPAKL86_07050 or hpyk:HPAKL86_04630 | -
3-PGK | ATP + 3-Phosphoglycerate <-> ADP + 1,3-Bisphospho-D-glycerate | cytosol | 2.7.2.3 | hpyk:HPAKL86_07045 | -
2-Phospho-D-glycerate 2,3-phosphomutase | 3-Phosphoglycerate <-> 2-Phospho-D-glycerate | cytosol | 5.4.2.1, 5.4.2.11, 5.4.2.12 | hpyk:HPAKL86_04790 | -
14-3-2-protein | 2-Phospho-D-glycerate <-> H2O + Phosphoenolpyruvate | cytosol | 4.2.1.11 | hpyk:HPAKL86_06230 | -
Acetyl-Coa Synthetase | ATP + CoA + Acetate -> PPi + AMP + Acetyl-CoA + H+ | cytosol | 6.2.1.1 | lok:Loa_02491 or hpyk:HPAKL86_03085 | -
pyruvate synthase | CoA + Pyruvate + 2 Oxidizedferredoxin <-> CO2 + Acetyl-CoA + H+ + 2 Reducedferredoxin | cytosol | 1.2.7.-, 1.2.7.1 | hpyk:HPAKL86_05760 or hpya:HPAKL117_05205 or hpyk:HPAKL86_02010 or hpyk:HPAKL86_05765 or hpyk:HPAKL86_05770 or hpyk:HPAKL86_02015 | -
ALCOHOL-DEHYDROG-RXN | Ethanol + NAD <-> NADH + H+ + Acetaldehyde | cytosol | 1.1.1.1, 1.1.1.71 | hya:HY04AAS1_1631 | -
Phosphoglucomutase | Glucose-1-phosphate <-> D-glucose-6-phosphate | cytosol | 5.4.2.2, 5.4.2.5 | hpyk:HPAKL86_06770 or stur:STURON_00823 | -

Genes: hpyk:HPAKL86_05735, hpyk:HPAKL86_06125, hpyk:HPAKL86_04790, lok:Loa_02491, hpyk:HPAKL86_03085, hpyk:HPAKL86_07050, hpyk:HPAKL86_04630, hpyk:HPAKL86_05760, hpya:HPAKL117_05205, hpyk:HPAKL86_02010, hpyk:HPAKL86_05765, hpyk:HPAKL86_05770, hpyk:HPAKL86_02015, hya:HY04AAS1_1631, hpyk:HPAKL86_06770, stur:STURON_00823, hpyk:HPAKL86_00335, hpya:HPAKL117_05510, hpyk:HPAKL86_07045, hpyk:HPAKL86_06230, hpyk:HPAKL86_06020

Subsystem: Glycolysis / Gluconeogenesis